One subsystem of 487215.4 (emmamglass/PATHGENN), a genome-scale metabolic model of Streptococcus pyogenes Alab49: 12 reactions and 14 genes.
The model file names no subsystems; reactions are grouped by the subsystem or pathway that their identifiers have in BiGG, VMH, KEGG or MetaCyc, so a group may be only a fragment of its pathway.
Gene identifiers with a prefix, such as spat:A0O21_02840, appear to be sequence matches in KEGG and can belong to other species.

reaction | equation | compartment | EC | gene rule | PMID
beta-D-Glucose 1-phosphate 1,6-phosphomutase | beta-D-Glucose 1-phosphate <-> beta-D-Glucose 6-phosphate | cytosol | 5.4.2.6 | spat:A0O21_02840 | -
1,4-alpha-D-Glucan:orthophosphate alpha-D-glucosyltransferase | Amylose + Glucose-1-phosphate <-> Starch + Phosphate | cytosol | 2.4.1.1 | stz:SPYALAB49_001052 or axl:AXY_17360 or stz:SPYALAB49_001053 | -
D-Glucoside glucohydrolase | D-Glucoside + H2O <-> ROH + D-Glucose | cytosol | 3.2.1.21 | noa:BKM31_32915 | -
Cellobiose Glucohydrolase | CELB + H2O <-> 2 beta-D-Glucose | cytosol | 3.2.1.21 | noa:BKM31_32915 | -
Isomaltose 6-alpha-D-glucanohydrolase | Brachiose + H2O <-> beta-D-Glucose + ALPHA-D-GLUCOSE | cytosol | 3.2.1.10 | tur:AT726_07565 | -
R06088 | Sucrose + H2O <-> ALPHA-D-GLUCOSE + FRUCTOSE | cytosol | 3.2.1.20, 3.2.1.26, 3.2.1.48 | stz:SPYALAB49_001533 or kpj:N559_3834 | -
Alpha,Alpha-Trehalose-6-Phosphate Phosphoglucohydrolase | H2O + Trehalose 6-phosphate <-> ALPHA-D-GLUCOSE + 6-O-phosphonato-alpha-D-glucopyranose | cytosol | 3.2.1.122 | stz:SPYALAB49_001764 | -
Hexokinase | FRUCTOSE + ATP <-> ADP + H+ + 6-O-phosphonato-beta-D-fructofuranose | cytosol | 2.7.1.1, 2.7.1.4 | stz:SPYALAB49_001530 | -
Protein-N(pai)-phosphohistidine:sugar N(pai)-phosphotransferase | Maltose + Protein N-pros-phosphohistidine <-> maltose-6-phosphate + Protein histidine | cytosol | 2.7.1.69 | stz:SPYALAB49_001678 | -
rxn11965 | TRHL + Protein N-pros-phosphohistidine <-> Trehalose 6-phosphate + Protein histidine | cytosol | 2.7.1.69 | stz:SPYALAB49_001765 | -
R06212 | Sucrose + Protein N-pros-phosphohistidine <-> 6-Phosphosucrose + Protein histidine | cytosol | 2.7.1.69 | stz:SPYALAB49_001532 or cac:CA_C0423 | -
Beta-Fructofuranosidase | 6-Phosphosucrose + H2O <-> D-glucose-6-phosphate + D-Fructose | cytosol | 3.2.1.26 | stz:SPYALAB49_001533 or kpj:N559_3834 | -

Genes: spat:A0O21_02840, stz:SPYALAB49_001052, axl:AXY_17360, stz:SPYALAB49_001053, noa:BKM31_32915, stz:SPYALAB49_001530, stz:SPYALAB49_001678, stz:SPYALAB49_001765, stz:SPYALAB49_001533, kpj:N559_3834, tur:AT726_07565, stz:SPYALAB49_001532, cac:CA_C0423, stz:SPYALAB49_001764

Subsystem: Starch and sucrose metabolism